Lactobacillus parabuchneri strain FAM23163 (Tjmoutinho/Lactobacillus): Anthocyanin biosynthesis
Organism: Lentilactobacillus parabuchneri
6 reactions and 1 gene.
The model file names no subsystems; reactions are grouped by the subsystem or pathway that their identifiers have in BiGG, VMH, KEGG or MetaCyc, so a group may be only a fragment of its pathway.

1. hydroxycinnamoyl-CoA:anthocyanidin 3,5-diglucoside 5-O-glucoside-6'''-O-hydroxycinnamoyltransferase, EC 2.3.1.153
   4-Coumaroyl-CoA + Pelargonin <=> CoA + Pelargonidin 3-O-beta-D-glucoside 5-O-(6-coumaroyl-beta-D-glucoside)  (cytosol)
   Genes: 152331_._29_._peg_._1653

2. hydroxycinnamoyl-CoA:anthocyanidin 3,5-diglucoside 5-O-glucoside-6'''-O-hydroxycinnamoyltransferase, EC 2.3.1.153
   Caffeoyl-CoA + Cyanin <=> CoA + Cyanidin 3-glucoside 5-caffeoylglucoside  (cytosol)
   Genes: 152331_._29_._peg_._1653

3. hydroxycinnamoyl-CoA:anthocyanidin 3,5-diglucoside 5-O-glucoside-6'''-O-hydroxycinnamoyltransferase, EC 2.3.1.153
   Caffeoyl-CoA + Delphin <=> CoA + Delphinidin 3-glucoside 5-caffoyl-glucoside  (cytosol)
   Genes: 152331_._29_._peg_._1653

4. hydroxycinnamoyl-CoA:anthocyanidin 3,5-diglucoside 5-O-glucoside-6'''-O-hydroxycinnamoyltransferase, EC 2.3.1.153
   4-Coumaroyl-CoA + Delphin <=> CoA + Delphinidin 3-O-beta-D-glucoside 5-O-(6-coumaroyl-beta-D-glucoside)  (cytosol)
   Genes: 152331_._29_._peg_._1653

5. hydroxycinnamoyl-CoA:anthocyanidin 3,5-diglucoside 5-O-glucoside-6'''-O-hydroxycinnamoyltransferase, EC 2.3.1.153
   Caffeoyl-CoA + Pelargonin <=> CoA + Pelargonidin 3-glucoside 5-caffeoylglucoside  (cytosol)
   Genes: 152331_._29_._peg_._1653

6. hydroxycinnamoyl-CoA:anthocyanidin 3,5-diglucoside 5-O-glucoside-6'''-O-hydroxycinnamoyltransferase, EC 2.3.1.153
   4-Coumaroyl-CoA + Cyanin <=> CoA + Cyanidin 3-O-beta-D-glucoside 5-O-(6-coumaroyl-beta-D-glucoside)  (cytosol)
   Genes: 152331_._29_._peg_._1653